One subsystem of AGORA2 Bradyrhizobium japonicum USDA 6, a genome-scale metabolic model of Bradyrhizobium japonicum USDA 6, version 2.01: 12 reactions and 20 genes.

1. 1-pyrroline-5-carboxylate dehydrogenase, EC 1.5.1.12
   1-Pyrroline-5-carboxylate + 2 H2O + NAD+ => L-glutamate + H+ + NADH  (cytosol)
   Genes: g.23376.CDS.2442
   MetaNetX MNXR69619

2. 4-aminobutyrate transaminase, EC 2.6.1.19
   4-Aminobutanoate + 2-Oxoglutarate <=> L-glutamate + Succinic semialdehyde  (cytosol)
   Genes: g.23376.CDS.7241
   MetaNetX MNXR30569

3. Glutamine Synthetase, EC 6.3.1.2
   ATP + L-glutamate + Ammonium => ADP + L-glutamine + H+ + phosphate  (cytosol)
   Genes: 1037409.3.4772_18.peg or 1037409.3.4908_18.peg
   Rhea 16172; KEGG R00253; MetaNetX MNXR100024

4. glutaminase, EC 1.4.1.13, 1.4.7.1, 3.5.1.2, 3.5.1.38, 4.3.3.6, 6.3.4.2, 6.3.5.2, 6.3.5.4, 6.3.5.5
   L-glutamine + H2O => L-glutamate + Ammonium  (cytosol)
   Genes: 1037409.3.3280.peg or 1037409.3.4213.peg or 1037409.3.5946.peg
   Rhea 15892; KEGG R00256; MetaNetX MNXR100030

5. Glutamate Decarboxylase, EC 4.1.1.15
   L-glutamate + H+ => 4-Aminobutanoate + CO2  (cytosol)
   Genes: g.23376.CDS.1071
   Rhea 17788; KEGG R00261; MetaNetX MNXR95942

6. glutamate dehydrogenase (NAD), EC 1.4.1.4
   L-glutamate + H2O + NAD+ => 2-Oxoglutarate + H+ + NADH + Ammonium  (cytosol)
   Genes: 1037409.3.1250_7.peg
   MetaNetX MNXR82979

7. D-alanine transaminase, EC 2.6.1.21
   2-Oxoglutarate + D-alanine <=> D-Glutamate + Pyruvate  (cytosol)
   Genes: g.23376.CDS.1468
   MetaNetX MNXR629

8. glutamate racemase, EC 5.1.1.3
   D-Glutamate <=> L-glutamate  (cytosol)
   Genes: 1037409.3.4056.peg
   MetaNetX MNXR31606

9. L-Glutamate:NADP+ oxidoreductase (transaminating), EC 1.4.1.13
   2 L-glutamate + NADP+ <=> 2-Oxoglutarate + L-glutamine + H+ + NADPH  (cytosol)
   Genes: g.23376.CDS.1831 and (g.23376.CDS.2554 or g.23376.CDS.994)
   MetaNetX MNXR31609

10. glutamate synthase (NADH2), EC 1.4.1.13
   2-Oxoglutarate + L-glutamine + H+ + NADH => 2 L-glutamate + NAD+  (cytosol)
   Genes: 1037409.3.1649_2.peg or 1037409.3.1650_1.peg or 1037409.3.2702_2.peg
   MetaNetX MNXR31608

11. glutamate synthase (NADPH), EC 1.4.1.13
   2-Oxoglutarate + L-glutamine + H+ + NADPH => 2 L-glutamate + NADP+  (cytosol)
   Genes: 1037409.3.peg.1649 or 1037409.3.peg.1650 or 1037409.3.peg.2702

12. 1-pyrroline-5-carboxylate dehydrogenase, EC 1.5.1.12
   L-Glutamate 5-semialdehyde + H2O + NAD+ => L-glutamate + 2 H+ + NADH  (cytosol)
   Genes: g.23376.CDS.2442
   MetaNetX MNXR32297

Subsystem: Glutamate metabolism